Transport, Outer Membrane Porin in an organism or community that the file does not name
Subsystem of NT5052 (franciscozorrilla/melanie_screen_GEMs), a genome-scale metabolic model of an organism or community that the file does not name. It holds 86 reactions and 3 genes.
The model file names no subsystems; reactions are grouped by the subsystem or pathway that their identifiers have in BiGG, VMH, KEGG or MetaCyc, so a group may be only a fragment of its pathway.

reaction | equation | compartment | EC | gene rule | PMID
3 hydroxyphenylacetic acid transport via diffusion extracellular to periplasm | 3 Hydroxyphenylacetic acid [extracellular space] <=> 3 Hydroxyphenylacetic acid [periplasm] | several | - | NZ_JADNLF010000006_1_153 | -
LalaDgluMdap (tripeptide) transport via diffusion (extracellular to periplasm) | L-alanine-D-glutamate-meso-2,6-diaminoheptanedioate [extracellular space] <=> L-alanine-D-glutamate-meso-2,6-diaminoheptanedioate [periplasm] | several | - | - | -
4-hydroxy-benzyl alcohol transport via diffusion (extracellular to periplasm) | 4-Hydroxy-benzyl alcohol [extracellular space] <=> 4-Hydroxy-benzyl alcohol [periplasm] | several | - | NZ_JADNLF010000018_1_16 | -
5-Methylthio-D-ribose transport via proton diffusion (extracellular to periplasm) | 5-Methylthio-D-ribose [extracellular space] <=> 5-Methylthio-D-ribose [periplasm] | several | - | - | -
Acetate transport via diffusion (extracellular to periplasm) | Acetate [extracellular space] <=> Acetate [periplasm] | several | - | NZ_JADNLF010000018_1_16 | -
L-alanine transport via diffusion (extracellular to periplasm) | L-Alanine [extracellular space] <=> L-Alanine [periplasm] | several | - | - | -
GlcNAc-anhMurNAc transport via diffusion (extracellular to periplasm) | N-Acetyl-D-glucosamine(anhydrous)N-Acetylmuramic acid [extracellular space] <=> N-Acetyl-D-glucosamine(anhydrous)N-Acetylmuramic acid [periplasm] | several | - | - | -
L-asparagine transport via diffusion (extracellular to periplasm) | L-Asparagine [extracellular space] <=> L-Asparagine [periplasm] | several | - | - | -
Arsenite transport via diffusion (extracellular to periplasm) | Arsenite [extracellular space] <=> Arsenite [periplasm] | several | - | - | -
L-aspartate transport via diffusion (extracellular to periplasm) | L-Aspartate [extracellular space] <=> L-Aspartate [periplasm] | several | - | - | -
Butyrate transport via diffusion (extracellular to periplasm) | Butyrate (n-C4:0) [extracellular space] <=> Butyrate (n-C4:0) [periplasm] | several | - | NZ_JADNLF010000018_1_16 | -
Calcium (Ca+2) transport via diffusion (extracellular to periplasm) | Calcium [extracellular space] <=> Calcium [periplasm] | several | 3.6.3.8 | NZ_JADNLF010000018_1_16 | -
Cadmium (Cd+2) transport via diffusion (extracellular to periplasm) | Cadmium [extracellular space] <=> Cadmium [periplasm] | several | - | NZ_JADNLF010000018_1_16 | -
Chloride (Cl-1) transport via diffusion (extracellular to periplasm) | Chloride [extracellular space] <=> Chloride [periplasm] | several | - | NZ_JADNLF010000018_1_16 | -
Chloramphenicol transport via diffusion (extracellular to periplasm) | Chloramphenicol [extracellular space] <=> Chloramphenicol [periplasm] | several | - | - | -
CO2 transport via diffusion (extracellular to periplasm) | CO2 [extracellular space] <=> CO2 [periplasm] | several | - | NZ_JADNLF010000018_1_16 | -
Cobalt (Co+2) transport via diffusion (extracellular to periplasm) | Co2+ [extracellular space] <=> Co2+ [periplasm] | several | - | NZ_JADNLF010000018_1_16 | -
Copper (Cu+2) transport via diffusion (extracellular to periplasm) | Cu2+ [extracellular space] <=> Cu2+ [periplasm] | several | - | NZ_JADNLF010000018_1_16 | -
L-cysteine transport via diffusion (extracellular to periplasm) | L-Cysteine [extracellular space] <=> L-Cysteine [periplasm] | several | - | - | -
D-Alanine transport via diffusion (extracellular to periplasm) | D-Alanine [extracellular space] <=> D-Alanine [periplasm] | several | - | - | -
D-arabinose transport via diffusion (extracellular to periplasm) | D Arabinose [extracellular space] <=> D Arabinose [periplasm] | several | - | NZ_JADNLF010000006_1_153 | -
Decanoate transport via diffusion (extracellular to periplasm) | Decanoate (n-C10:0) [extracellular space] <=> Decanoate (n-C10:0) [periplasm] | several | - | - | -
Deoxyguanosine transport via diffusion (extracellular to periplasm) | Deoxyguanosine [extracellular space] <=> Deoxyguanosine [periplasm] | several | - | - | -
Deoxyinosine transport via diffusion (extracellular to periplasm) | Deoxyinosine [extracellular space] <=> Deoxyinosine [periplasm] | several | - | - | -
DUMP transport via diffusion (extracellular to periplasm) | DUMP [extracellular space] <=> DUMP [periplasm] | several | - | - | -
Ethanesulfonate transport via diffusion (extracellular to periplasm) | Ethanesulfonate [extracellular space] <=> Ethanesulfonate [periplasm] | several | - | NZ_JADNLF010000018_1_16 | -
Ethanol transport via diffusion (extracellular to periplasm) | Ethanol [extracellular space] <=> Ethanol [periplasm] | several | - | NZ_JADNLF010000018_1_16 | -
Formaldehyde transport via diffusion (extracellular to periplasm) | Formaldehyde [extracellular space] <=> Formaldehyde [periplasm] | several | - | - | -
Iron (II) transport via diffusion (extracellular to periplasm) | Fe2+ [extracellular space] <=> Fe2+ [periplasm] | several | - | NZ_JADNLF010000018_1_16 | -
Iron (III) transport via diffusion (extracellular to periplasm) | Fe3+ [extracellular space] <=> Fe3+ [periplasm] | several | - | NZ_JADNLF010000018_1_16 | -
Formate transport via diffusion (extracellular to periplasm) | Formate [extracellular space] <=> Formate [periplasm] | several | - | NZ_JADNLF010000018_1_16 | -
Fusidic acid transport via diffusion (extracellular to periplasm) | Fusidic acid [extracellular space] <=> Fusidic acid [periplasm] | several | - | - | -
Glycero-3-phosphoethanolamine transport via diffusion (extracellular to periplasm) | Sn-Glycero-3-phosphoethanolamine [extracellular space] <=> Sn-Glycero-3-phosphoethanolamine [periplasm] | several | - | - | -
Glycerophosphserine transport via diffusion (extracellular to periplasm) | Glycerophosphoserine [extracellular space] <=> Glycerophosphoserine [periplasm] | several | - | - | -
D-galacturonate transport via diffusion (extracellular to periplasm) | D-Galacturonate [extracellular space] <=> D-Galacturonate [periplasm] | several | - | NZ_JADNLF010000018_1_16 | -
D-glucuronat transport via diffusion (extracellular to periplasm) | D-Glucuronate [extracellular space] <=> D-Glucuronate [periplasm] | several | - | NZ_JADNLF010000018_1_16 | -
L-glutamine transport via diffusion (extracellular to periplasm) | L-Glutamine [extracellular space] <=> L-Glutamine [periplasm] | several | - | - | -
Glycerol transport via diffusion (extracellular to periplasm) | Glycerol [extracellular space] <=> Glycerol [periplasm] | several | - | NZ_JADNLF010000018_1_16 | -
Glycine transport via diffusion (extracellular to periplasm) | Glycine [extracellular space] <=> Glycine [periplasm] | several | - | - | -
Guanosine transport via diffusion (extracellular to periplasm) | Guanosine [extracellular space] <=> Guanosine [periplasm] | several | - | - | -
H2O transport via diffusion (extracellular to periplasm) | H2O [extracellular space] <=> H2O [periplasm] | several | - | NZ_JADNLF010000018_1_16 (can also be spontaneous) | -
Hydrogen transport via diffusion (extracellular to periplasm) | H2 [extracellular space] <=> H2 [periplasm] | several | - | NZ_JADNLF010000018_1_16 | -
L-histidine transport via diffusion (extracellular to periplasm) | L-Histidine [extracellular space] <=> L-Histidine [periplasm] | several | - | - | -
Proton transport via diffusion (extracellular to periplasm) | H+ [extracellular space] <=> H+ [periplasm] | several | - | NZ_JADNLF010000018_1_16 | -
Hypoxanthine transport via diffusion (extracellular to periplasm) | Hypoxanthine [extracellular space] <=> Hypoxanthine [periplasm] | several | - | NZ_JADNLF010000018_1_16 | -
L-isoleucine transport via diffusion (extracellular to periplasm) | L-Isoleucine [extracellular space] <=> L-Isoleucine [periplasm] | several | - | NZ_JADNLF010000018_1_16 | -
Indole transport via diffusion (extracellular to periplasm) | Indole [extracellular space] <=> Indole [periplasm] | several | - | - | -
Potassium transport via diffusion (extracellular to periplasm) | Potassium [extracellular space] <=> Potassium [periplasm] | several | - | NZ_JADNLF010000018_1_16 | -
L-alanyl-D-glutamate transport via diffusion (extracellular to periplasm) | L-alanine-D-glutamate [extracellular space] <=> L-alanine-D-glutamate [periplasm] | several | - | - | -
L-leucine transport via diffusion (extracellular to periplasm) | L-Leucine [extracellular space] <=> L-Leucine [periplasm] | several | - | NZ_JADNLF010000018_1_16 | -
L-lysine transport via diffusion (extracellular to periplasm) | L-Lysine [extracellular space] <=> L-Lysine [periplasm] | several | - | NZ_JADNLF010000018_1_16 | -
L-Lyxose transport via diffusion (extracellular to periplasm) | L-Lyxose [extracellular space] <=> L-Lyxose [periplasm] | several | - | - | -
Malate transport via diffusion (extracellular to periplasm) | L-Malate [extracellular space] <=> L-Malate [periplasm] | several | - | - | -
Melibiose transport via diffusion (extracellular to periplasm) | Melibiose [extracellular space] <=> Melibiose [periplasm] | several | - | - | -
Methanol transport via diffusion (extracellular to periplasm) | Methanol [extracellular space] <=> Methanol [periplasm] | several | - | NZ_JADNLF010000018_1_16 | -
Magnesium (Mg+2) transport via diffusion (extracellular to periplasm) | Magnesium [extracellular space] <=> Magnesium [periplasm] | several | - | NZ_JADNLF010000018_1_16 | -
Manganese (Mn+2) transport via diffusion (extracellular to periplasm) | Mn2+ [extracellular space] <=> Mn2+ [periplasm] | several | - | NZ_JADNLF010000018_1_16 | -
Molybdate transport via diffusion (extracellular to periplasm) | Molybdate [extracellular space] <=> Molybdate [periplasm] | several | - | NZ_JADNLF010000018_1_16 | -
Methanesulfonate transport via diffusion (extracellular to periplasm) | Methanesulfonate [extracellular space] <=> Methanesulfonate [periplasm] | several | - | NZ_JADNLF010000018_1_16 | -
Sodium transport via diffusion (extracellular to periplasm) | Sodium [extracellular space] <=> Sodium [periplasm] | several | - | NZ_JADNLF010000018_1_16 | -
Ammonia transport via diffusion (extracellular to periplasm) | Ammonium [extracellular space] <=> Ammonium [periplasm] | several | - | NZ_JADNLF010000018_1_16 (can also be spontaneous) | -
Nickel transport via diffusion (extracellular to periplasm) | Nickel [extracellular space] <=> Nickel [periplasm] | several | - | NZ_JADNLF010000018_1_16 | -
NMN transport via diffusion (extracellular to periplasm) | NMN [extracellular space] <=> NMN [periplasm] | several | - | - | -
Nitrite transport via diffusion (extracellular to periplasm) | Nitrite [extracellular space] <=> Nitrite [periplasm] | several | - | NZ_JADNLF010000018_1_16 | -
Nitrate transport via diffusion (extracellular to periplasm) | Nitrate [extracellular space] <=> Nitrate [periplasm] | several | - | NZ_JADNLF010000018_1_16 | -
Octanoate transport via diffusion (extracellular to periplasm) | Octanoate (n-C8:0) [extracellular space] <=> Octanoate (n-C8:0) [periplasm] | several | - | - | -
Ornithine transport via diffusion (extracellular to periplasm) | Ornithine [extracellular space] <=> Ornithine [periplasm] | several | - | - | -
Phosphate transport via diffusion (extracellular to periplasm) | Phosphate [extracellular space] <=> Phosphate [periplasm] | several | - | NZ_JADNLF010000018_1_16 | -
Propionate transport via diffusion | Propionate (n-C3:0) [extracellular space] <=> Propionate (n-C3:0) [periplasm] | several | - | NZ_JADNLF010000018_1_16 | -
L-proline transport via diffusion (extracellular to periplasm) | L-Proline [extracellular space] <=> L-Proline [periplasm] | several | - | - | -
Pyruvate transport via diffusion (extracellular to periplasm) | Pyruvate [extracellular space] <=> Pyruvate [periplasm] | several | - | NZ_JADNLF010000018_1_16 | -
Raffinose transport transport via diffusion extracellular to periplasm | Raffinose [extracellular space] <=> Raffinose [periplasm] | several | - | NZ_JADNLF010000006_1_153 | -
Ribose transport via diffusion (extracellular to periplasm) | D-Ribose [extracellular space] <=> D-Ribose [periplasm] | several | - | - | -
Salmochelin SX via diffusion extracellular to periplasm | Salmochelin-SX [extracellular space] <=> Salmochelin-SX [periplasm] | several | - | - | -
Sulfite transport via diffusion (extracellular to periplasm) | Sulfite [extracellular space] <=> Sulfite [periplasm] | several | - | NZ_JADNLF010000018_1_16 | -
Sulfate transport via diffusion (extracellular to periplasm) | Sulfate [extracellular space] <=> Sulfate [periplasm] | several | - | NZ_JADNLF010000018_1_16 | -
Succinate transport via diffusion (extracellular to periplasm) | Succinate [extracellular space] <=> Succinate [periplasm] | several | - | - | -
D-tartrate transport via diffusion (extracellular to periplasm) | D-tartrate [extracellular space] <=> D-tartrate [periplasm] | several | - | - | -
Taurine transport via diffusion (extracellular to periplasm) | Taurine [extracellular space] <=> Taurine [periplasm] | several | - | NZ_JADNLF010000018_1_16 | -
Thiosulfate transport via diffusion (extracellular to periplasm) | Thiosulfate [extracellular space] <=> Thiosulfate [periplasm] | several | - | NZ_JADNLF010000018_1_16 | -
Tetracycline transport via diffusion (extracellular to periplasm) | Tetracycline [extracellular space] <=> Tetracycline [periplasm] | several | - | - | -
Urea transport via diffusion (extracellular to periplasm) | Urea [extracellular space] <=> Urea [periplasm] | several | - | NZ_JADNLF010000010_1_118 | -
L-valine transport via diffusion (extracellular to periplasm) | L-Valine [extracellular space] <=> L-Valine [periplasm] | several | - | NZ_JADNLF010000018_1_16 | -
Xanthine transport via diffusion (extracellular to periplasm) | Xanthine [extracellular space] <=> Xanthine [periplasm] | several | - | - | -
D-xylose transport via diffusion (extracellular to periplasm) | D-Xylose [extracellular space] <=> D-Xylose [periplasm] | several | - | - | -
Zinc (Zn+2) transport via diffusion (extracellular to periplasm) | Zinc [extracellular space] <=> Zinc [periplasm] | several | - | NZ_JADNLF010000018_1_16 | -

Genes: NZ_JADNLF010000006_1_153, NZ_JADNLF010000018_1_16, NZ_JADNLF010000010_1_118